E_coli_HM605 (behzadk/ParaGEM): Fructose and mannose metabolism
Organism: an organism or community that the file does not name
3 reactions and 5 genes.
The model file names no subsystems; reactions are grouped by the subsystem or pathway that their identifiers have in BiGG, VMH, KEGG or MetaCyc, so a group may be only a fragment of its pathway.

1. D Fructose 1 phosphate D glyceraldehyde 3 phosphate lyase (FBA2), EC 4.1.2.13
   D-Fructose 1-phosphate <=> Dihydroxyacetone phosphate + D-Glyceraldehyde  (cytosol)
   Genes: EIL79705_1 or EIL79706_1

2. L-rhamnose transport via proton symport (RMNt)
   H+ [extracellular space] + L-Rhamnose [extracellular space] => H+ [cytosol] + L-Rhamnose [cytosol]
   Genes: EIL79184_1

3. D sorbitol dehydrogenase  D fructose producing (SBTD_D2), EC 1.1.1.15
   Nicotinamide adenine dinucleotide + D-Sorbitol => D-Fructose + H+ + Nicotinamide adenine dinucleotide - reduced  (cytosol)
   Genes: EIL72556_1 or EIL74487_1